Gut microbiome atlas model msp_0736c: Transport
Organism: Bacteroides sp. An322 & UBA1451 (metagenomic species pangenome msp_0736c)
157 reactions.
The model file names no subsystems; reactions are grouped by the subsystem or pathway that their identifiers have in BiGG, VMH, KEGG or MetaCyc, so a group may be only a fragment of its pathway.

- 0.5 O2 [cytosol] + 4 H+ [cytosol] + 2 Cytochrome c2+ [cytosol] → H2O [cytosol] + 2 Cytochrome c3+ [cytosol] + 2 H+ [extracellularC]. cytochrome-c oxidase (2 protons translocated) (EC 1.9.3.1), no gene assigned.
- Cl- [boundary] ⇌ Cl- [cytosol]. t_Cl, no gene assigned.
- Sulfate [boundary] ⇌ Sulfate [cytosol]. t_Sulfate, no gene assigned.
- Cu2+ [boundary] ⇌ Cu2+ [cytosol]. t_Cu2+, no gene assigned.
- Mg [boundary] ⇌ Mg [cytosol]. t_Mg, no gene assigned.
- Ca2+ [boundary] ⇌ Ca2+ [cytosol]. t_Ca2+, no gene assigned.
- NH3 [boundary] ⇌ NH3 [cytosol]. t_NH3, no gene assigned.
- H2O [boundary] ⇌ H2O [cytosol]. t_H2O, no gene assigned.
- Biomass [boundary] ⇌ Biomass [cytosol]. t_Biomass, no gene assigned.
- Butyrate [boundary] ⇌ Butyrate [cytosol]. t_Butyrate, no gene assigned.
- D-Lactate [boundary] ⇌ D-Lactate [cytosol]. t_D-Lactate, no gene assigned.
- Ethanol [boundary] ⇌ Ethanol [cytosol]. t_Ethanol, no gene assigned.
- Formate [boundary] ⇌ Formate [cytosol]. t_Formate, no gene assigned.
- L-Lactate [boundary] ⇌ L-Lactate [cytosol]. t_L-Lactate, no gene assigned.
- Nitrite [boundary] ⇌ Nitrite [cytosol]. t_Nitrite, no gene assigned.
- Phosphate [boundary] ⇌ Phosphate [cytosol]. t_Phosphate, no gene assigned.
- Propionate [boundary] ⇌ Propionate [cytosol]. t_Propionate, no gene assigned.
- O2 [boundary] ⇌ O2 [cytosol]. t_O2, no gene assigned.
- D-Glucose [boundary] ⇌ D-Glucose [cytosol]. t_D-Glucose, no gene assigned.
- CO2 [boundary] ⇌ CO2 [cytosol]. t_CO2, no gene assigned.
- Acetate [boundary] ⇌ Acetate [cytosol]. t_Acetate, no gene assigned.
- Succinate [boundary] ⇌ Succinate [cytosol]. t_Succinate, no gene assigned.
- H2S [boundary] ⇌ H2S [cytosol]. t_H2S, no gene assigned.
- Fe2+ [boundary] ⇌ Fe2+ [cytosol]. t_Fe2, no gene assigned.
- fe3 [boundary] ⇌ fe3 [cytosol]. t_fe3, no gene assigned.
- Acetaldehyde [boundary] ⇌ Acetaldehyde [cytosol]. t_Acetaldehyde, no gene assigned.
- Adenosine [boundary] ⇌ Adenosine [cytosol]. t_Adenosine, no gene assigned.
- AMP [boundary] ⇌ AMP [cytosol]. t_AMP, no gene assigned.
- Amylotriose [boundary] ⇌ Amylotriose [cytosol]. t_Amylotriose, no gene assigned.
- BIOT [boundary] ⇌ BIOT [cytosol]. t_BIOT, no gene assigned.
- Choline [boundary] ⇌ Choline [cytosol]. t_Choline, no gene assigned.
- Cytidine [boundary] ⇌ Cytidine [cytosol]. t_Cytidine, no gene assigned.
- Cytosine [boundary] ⇌ Cytosine [cytosol]. t_Cytosine, no gene assigned.
- D-Alanine [boundary] ⇌ D-Alanine [cytosol]. t_DAlanine, no gene assigned.
- Deoxyadenosine [boundary] ⇌ Deoxyadenosine [cytosol]. t_Deoxyadenosine, no gene assigned.
- Deoxycytidine [boundary] ⇌ Deoxycytidine [cytosol]. t_Deoxycytidine, no gene assigned.
- Deoxyguanosine [boundary] ⇌ Deoxyguanosine [cytosol]. t_Deoxyguanosine, no gene assigned.
- Deoxyinosine [boundary] ⇌ Deoxyinosine [cytosol]. t_Deoxyinosine, no gene assigned.
- Deoxyuridine [boundary] ⇌ Deoxyuridine [cytosol]. t_Deoxyuridine, no gene assigned.
- D-Ribose [boundary] ⇌ D-Ribose [cytosol]. t_DRibose, no gene assigned.
- D-Serine [boundary] ⇌ D-Serine [cytosol]. t_DSerine, no gene assigned.
- Glycerol [boundary] ⇌ Glycerol [cytosol]. t_Glycerol, no gene assigned.
- GSH [boundary] ⇌ GSH [cytosol]. t_GSH, no gene assigned.
- Guanine [boundary] ⇌ Guanine [cytosol]. t_Guanine, no gene assigned.
- H2S2O3 [boundary] ⇌ H2S2O3 [cytosol]. t_H2S2O3, no gene assigned.
- Heme [boundary] ⇌ Heme [cytosol]. t_Heme, no gene assigned.
- Homocysteine [boundary] ⇌ Homocysteine [cytosol]. t_Homocysteine, no gene assigned.
- HYXN [boundary] ⇌ HYXN [cytosol]. t_HYXN, no gene assigned.
- Inosine [boundary] ⇌ Inosine [cytosol]. t_Inosine, no gene assigned.
- LACT [boundary] ⇌ LACT [cytosol]. t_LACT, no gene assigned.
- L-Alanine [boundary] ⇌ L-Alanine [cytosol]. t_LAlanine, no gene assigned.
- L-Arabinose [boundary] ⇌ L-Arabinose [cytosol]. t_LArabinose, no gene assigned.
- L-Arginine [boundary] ⇌ L-Arginine [cytosol]. t_LArginine, no gene assigned.
- L-Asparagine [boundary] ⇌ L-Asparagine [cytosol]. t_LAsparagine, no gene assigned.
- L-Aspartate [boundary] ⇌ L-Aspartate [cytosol]. t_LAspartate, no gene assigned.
- L-Cysteine [boundary] ⇌ L-Cysteine [cytosol]. t_LCysteine, no gene assigned.
- L-Glutamate [boundary] ⇌ L-Glutamate [cytosol]. t_LGlutamate, no gene assigned.
- L-Glutamine [boundary] ⇌ L-Glutamine [cytosol]. t_LGlutamine, no gene assigned.
- L-Histidine [boundary] ⇌ L-Histidine [cytosol]. t_LHistidine, no gene assigned.
- L-Inositol [boundary] ⇌ L-Inositol [cytosol]. t_LInositol, no gene assigned.
- L-Isoleucine [boundary] ⇌ L-Isoleucine [cytosol]. t_LIsoleucine, no gene assigned.
- L-Leucine [boundary] ⇌ L-Leucine [cytosol]. t_LLeucine, no gene assigned.
- L-Lysine [boundary] ⇌ L-Lysine [cytosol]. t_LLysine, no gene assigned.
- L-Methionine [boundary] ⇌ L-Methionine [cytosol]. t_LMethionine, no gene assigned.
- L-Phenylalanine [boundary] ⇌ L-Phenylalanine [cytosol]. t_LPhenylalanine, no gene assigned.
- L-Threonine [boundary] ⇌ L-Threonine [cytosol]. t_LThreonine, no gene assigned.
- L-Tryptophan [boundary] ⇌ L-Tryptophan [cytosol]. t_LTryptophan, no gene assigned.
- L-Tyrosine [boundary] ⇌ L-Tyrosine [cytosol]. t_LTyrosine, no gene assigned.
- L-Valine [boundary] ⇌ L-Valine [cytosol]. t_LValine, no gene assigned.
- Maltose [boundary] ⇌ Maltose [cytosol]. t_Maltose, no gene assigned.
- Niacin [boundary] ⇌ Niacin [cytosol]. t_Niacin, no gene assigned.
- Ornithine [boundary] ⇌ Ornithine [cytosol]. t_Ornithine, no gene assigned.
- PPi [boundary] ⇌ PPi [cytosol]. t_PPi, no gene assigned.
- Pyridoxol [boundary] ⇌ Pyridoxol [cytosol]. t_Pyridoxol, no gene assigned.
- XAN [boundary] ⇌ XAN [cytosol]. t_XAN, no gene assigned.
- (R)-3-Hydroxybutanoate [boundary] ⇌ (R)-3-Hydroxybutanoate [cytosol]. t_(R)3Hydroxybutanoate, no gene assigned.
- 5'-Deoxyadenosine [boundary] ⇌ 5'-Deoxyadenosine [cytosol]. t_5Deoxyadenosine, no gene assigned.
- Acetoacetate [boundary] ⇌ Acetoacetate [cytosol]. t_Acetoacetate, no gene assigned.
- Calomide [boundary] ⇌ Calomide [cytosol]. t_Calomide, no gene assigned.
- Carnosine [boundary] ⇌ Carnosine [cytosol]. t_Carnosine, no gene assigned.
- Cbl [boundary] ⇌ Cbl [cytosol]. t_Cbl, no gene assigned.
- Citrate [boundary] ⇌ Citrate [cytosol]. t_Citrate, no gene assigned.
- Cys-Gly [boundary] ⇌ Cys-Gly [cytosol]. t_CysGly, no gene assigned.
- Dulcose [boundary] ⇌ Dulcose [cytosol]. t_Dulcose, no gene assigned.
- Glycine [boundary] ⇌ Glycine [cytosol]. t_Glycine, no gene assigned.
- Glycolaldehyde [boundary] ⇌ Glycolaldehyde [cytosol]. t_Glycolaldehyde, no gene assigned.
- L-Proline [boundary] ⇌ L-Proline [cytosol]. t_LProline, no gene assigned.
- Maltohexaose [boundary] ⇌ Maltohexaose [cytosol]. t_Maltohexaose, no gene assigned.
- Methanol [boundary] ⇌ Methanol [cytosol]. t_Methanol, no gene assigned.
- N-Acetyl-D-glucosamine [boundary] ⇌ N-Acetyl-D-glucosamine [cytosol]. t_NAcetylDglucosamine, no gene assigned.
- PM [boundary] ⇌ PM [cytosol]. t_PM, no gene assigned.
- Putrescine [boundary] ⇌ Putrescine [cytosol]. t_Putrescine, no gene assigned.
- Pyridoxal [boundary] ⇌ Pyridoxal [cytosol]. t_Pyridoxal, no gene assigned.
- Riboflavin [boundary] ⇌ Riboflavin [cytosol]. t_Riboflavin, no gene assigned.
- Sorbitol [boundary] ⇌ Sorbitol [cytosol]. t_Sorbitol, no gene assigned.
- Spermidine [boundary] ⇌ Spermidine [cytosol]. t_Spermidine, no gene assigned.
- Sucrose [boundary] ⇌ Sucrose [cytosol]. t_Sucrose, no gene assigned.
- Taurine [boundary] ⇌ Taurine [cytosol]. t_Taurine, no gene assigned.
- Thiamin [boundary] ⇌ Thiamin [cytosol]. t_Thiamin, no gene assigned.
- Thyminose [boundary] ⇌ Thyminose [cytosol]. t_Thyminose, no gene assigned.
- TRHL [boundary] ⇌ TRHL [cytosol]. t_TRHL, no gene assigned.
- Uracil [boundary] ⇌ Uracil [cytosol]. t_Uracil, no gene assigned.
- Uridine [boundary] ⇌ Uridine [cytosol]. t_Uridine, no gene assigned.
- Mn2+ [boundary] ⇌ Mn2+ [cytosol]. t_Mn2+, no gene assigned.
- Fumarate [boundary] ⇌ Fumarate [cytosol]. t_Fumarate, no gene assigned.
- Oxidized glutathione [boundary] ⇌ Oxidized glutathione [cytosol]. t_Oxidized glutathione, no gene assigned.
- Adenine [boundary] ⇌ Adenine [cytosol]. t_Adenine, no gene assigned.
- Nicotinamide [boundary] ⇌ Nicotinamide [cytosol]. t_Nicotinamide, no gene assigned.
- Co2+ [boundary] ⇌ Co2+ [cytosol]. t_Co2+, no gene assigned.
- D-Arabinose [boundary] ⇌ D-Arabinose [cytosol]. t_D-Arabinose, no gene assigned.
- D-Glutamate [boundary] ⇌ D-Glutamate [cytosol]. t_D-Glutamate, no gene assigned.
- Chorismate [boundary] ⇌ Chorismate [cytosol]. t_Chorismate, no gene assigned.
- Folate [boundary] ⇌ Folate [cytosol]. t_Folate, no gene assigned.
- Siroheme [boundary] ⇌ Siroheme [cytosol]. t_Siroheme, no gene assigned.
- Selenate [boundary] ⇌ Selenate [cytosol]. t_Selenate, no gene assigned.
- Menaquinone 7 [boundary] ⇌ Menaquinone 7 [cytosol]. t_Menaquinone 7, no gene assigned.
- NADH [cytosol] + 5 H+ [cytosol] + Menaquinone 7 [cytosol] → NAD [cytosol] + mql7 [cytosol] + 4 H+ [extracellularC]. NADH dehydrogenase (menaquinone-7 & 4 protons) (EC 1.6.5.3), no gene assigned.
- NADH [cytosol] + 3 H+ [cytosol] + Menaquinone 7 [cytosol] → NAD [cytosol] + mql7 [cytosol] + 2 H+ [extracellularC]. NADH dehydrogenase (Menaquinone 7 & 2 protons), no gene assigned.
- 2-Demethylmenaquinone 8 [boundary] ⇌ 2-Demethylmenaquinone 8 [cytosol]. t_2-Demethylmenaquinone 8, no gene assigned.
- NADH [cytosol] + 2-Demethylmenaquinone 8 [cytosol] + H+ [extracellularC] → NAD [cytosol] + 2-Demethylmenaquinol 8 [cytosol]. NADH dehydrogenase (demethylmenaquinone-8 & 3 protons) (periplasm) (EC 1.6.5.3), no gene assigned.
- NADH [cytosol] + 3.8 H+ [cytosol] + 2-Demethylmenaquinone 8 [cytosol] → NAD [cytosol] + 2-Demethylmenaquinol 8 [cytosol] + 2.8 H+ [extracellularC]. NADH dehydrogenase (demethylmenaquinone-8 & 2.8 protons) (EC 1.6.5.3), no gene assigned.
- Menaquinone 8 [boundary] ⇌ Menaquinone 8 [cytosol]. t_Menaquinone 8, no gene assigned.
- NADH [cytosol] + 4 H+ [cytosol] + Menaquinone 8 [cytosol] → NAD [cytosol] + Menaquinol 8 [cytosol] + 3 H+ [extracellularC]. NADH dehydrogenase (menaquinone-8 & 3 protons) (periplasm) (EC 1.6.5.3), no gene assigned.
- NADH [cytosol] + 3 H+ [cytosol] + Menaquinone 8 [cytosol] → NAD [cytosol] + Menaquinol 8 [cytosol] + 2 H+ [extracellularC]. NADH dehydrogenase (menaquinone-8 & 2 protons) (EC 1.6.5.3), no gene assigned.
- Ubiquinone-8 [boundary] ⇌ Ubiquinone-8 [cytosol]. t_Ubiquinone-8, no gene assigned.
- 2-Oxobutyrate [boundary] ⇌ 2-Oxobutyrate [cytosol]. t_2-Oxobutyrate, no gene assigned.
- 3MOP [boundary] ⇌ 3MOP [cytosol]. t_3MOP, no gene assigned.
- ABEE [boundary] ⇌ ABEE [cytosol]. t_ABEE, no gene assigned.
- Neu5Ac [boundary] ⇌ Neu5Ac [cytosol]. t_Neu5Ac, no gene assigned.
- Glycerol-3-phosphate [boundary] ⇌ Glycerol-3-phosphate [cytosol]. t_Glycerol-3-phosphate, no gene assigned.
- H+ [boundary] ⇌ H+ [cytosol]. t_H+, no gene assigned.
- indol [boundary] ⇌ indol [cytosol]. t_indol, no gene assigned.
- Nicotinamide ribonucleotide [boundary] ⇌ Nicotinamide ribonucleotide [cytosol]. t_Nicotinamide ribonucleotide, no gene assigned.
- PAN [boundary] ⇌ PAN [cytosol]. t_PAN, no gene assigned.
- Pyridoxal phosphate [boundary] ⇌ Pyridoxal phosphate [cytosol]. t_Pyridoxal phosphate, no gene assigned.
- Zn2+ [boundary] ⇌ Zn2+ [cytosol]. t_Zn2+, no gene assigned.
- 1,2-Diacyl-sn-glycerol dioctadecanoyl [boundary] ⇌ 1,2-Diacyl-sn-glycerol dioctadecanoyl [cytosol]. t_1,2-Diacyl-sn-glycerol dioctadecanoyl, no gene assigned.
- meso-2,6-Diaminopimelate [boundary] ⇌ meso-2,6-Diaminopimelate [cytosol]. t_meso-2,6-Diaminopimelate, no gene assigned.
- L-Serine [boundary] ⇌ L-Serine [cytosol]. t_L-Serine, no gene assigned.
- D-Fructose [boundary] ⇌ D-Fructose [cytosol]. t_D-Fructose, no gene assigned.
- D-Mannose [boundary] ⇌ D-Mannose [cytosol]. t_D-Mannose, no gene assigned.
- beta D-Galactose [boundary] ⇌ beta D-Galactose [cytosol]. t_beta D-Galactose, no gene assigned.
- L-Fucose [boundary] ⇌ L-Fucose [cytosol]. t_L-Fucose, no gene assigned.
- Arabinan [boundary] ⇌ Arabinan [cytosol]. t_Arabinan, no gene assigned.
- Starch [boundary] ⇌ Starch [cytosol]. t_Starch, no gene assigned.
- octanoate [boundary] ⇌ octanoate [cytosol]. t_octanoate, no gene assigned.
- Melibiose [boundary] ⇌ Melibiose [cytosol]. t_Melibiose, no gene assigned.
- Amylose [boundary] ⇌ Amylose [cytosol]. t_Amylose, no gene assigned.
- Melitose [boundary] ⇌ Melitose [cytosol]. t_Raffinose_Melitose, no gene assigned.
- Isovaleric acid [boundary] ⇌ Isovaleric acid [cytosol]. t_Isovaleric_acid, no gene assigned.
- H2O2 [boundary] ⇌ H2O2 [cytosol]. t_H2O2, no gene assigned.
- NADH [cytosol] + 4 H+ [cytosol] + Ubiquinone-8 [cytosol] → NAD [cytosol] + Ubiquinol-8 [cytosol] + 3 H+ [extracellularC]. NADH dehydrogenase (ubiquinone-8 & 3 protons) (periplasm) (EC 1.6.5.3), no gene assigned.
- QH2 [cytosol] → Q [cytosol] + 2 H+ [extracellularC]. NADH:ubiquinone oxidoreductase (EC 1.6.5.3, 1.6.99.3), no gene assigned.
- NADH [cytosol] + 5 H+ [cytosol] + Ubiquinone-8 [cytosol] → NAD [cytosol] + Ubiquinol-8 [cytosol] + 4 H+ [extracellularC]. NADH dehydrogenase (ubiquinone-8 & 4 protons) (EC 1.6.5.3), no gene assigned.
- NADH [cytosol] + 5 H+ [cytosol] + methylmenaquinone 7 [cytosol] → NAD [cytosol] + methymenaquinol 7 [cytosol] + 4 H+ [extracellularC]. NADH dehydrogenase (methylmenaquinone-7 & 4 protons) (EC 1.6.5.3), no gene assigned.
- NADH [cytosol] + 4.5 H+ [cytosol] + Ubiquinone-8 [cytosol] → NAD [cytosol] + Ubiquinol-8 [cytosol] + 3.5 H+ [extracellularC]. NADH dehydrogenase (ubiquinone-8 & 3.5 protons) (EC 1.6.5.3), no gene assigned.
- Sulfite [boundary] ⇌ Sulfite [cytosol]. t_Sulfite, no gene assigned.